Pathway: Peroxisome - Salmonella enterica subsp. arizonae
KEGG pathway ses04146
Organism: Salmonella enterica subsp. arizonae (Prokaryotes > Bacteria > Enterobacteria > Salmonella)
Genes are placed on KEGG's reference pathway by orthology. The organism may not use every step.
Class: Cellular Processes > Transport and catabolism

Peroxisomes are essential organelles that play a key role in redox signalling and lipid homeostasis. They contribute to many crucial metabolic processes such as fatty acid oxidation, biosynthesis of ether lipids and free radical detoxification. The biogenesis of peroxisomes starts with the early peroxins PEX3, PEX16 and PEX19 and proceeds via several steps. The import of membrane proteins into peroxisomes needs PEX19 for recognition, targeting and insertion via docking at PEX3. Matrix proteins in the cytosol are recognized by peroxisomal targeting signals (PTS) and transported to the docking complex at the peroxisomal membrane. Peroxisomes' deficiencies lead to severe and often fatal inherited peroxisomal disorders (PD). PDs are usually classified in two groups. The first group is disorders of peroxisome biogenesis which include Zellweger syndrome, and the second group is single peroxisomal enzyme deficiencies.

## Genes
* SARI_03492: hypothetical protein [K03426; EC 3.6.1.22]
* SARI_01752: hypothetical protein [K00031; EC 1.1.1.42]
* SARI_01541: hypothetical protein [K04565; EC 1.15.1.1]
* SARI_04625: hypothetical protein [K04565; EC 1.15.1.1]
* SARI_01551: hypothetical protein [K04564; EC 1.15.1.1]
* SARI_03588: hypothetical protein [K04564; EC 1.15.1.1]
